Path2Models BMID000000141900: Synthesis and degradation of ketone bodies
Organism: Arthrobacter arilaitensis (strain DSM 16368 / CIP 108037 / JCM 13566 / Re117)
3 reactions and 8 genes.
The model assigns no subsystems; reactions are grouped by the KEGG pathway of their KEGG reaction, so a group may be only a fragment of its pathway. Arrows are two-way because the pipeline did not curate directions.

- (R)-3-hydroxybutanoate + NAD(+) <=> H(+) + NADH(2-) + acetoacetate in the intracellular. (R)-3-Hydroxybutanoate:NAD+ oxidoreductase (EC 1.1.1.30), encoded by AARI_RS15115 or MetaCyc_GI6T_3035_MONOMER. KEGG R01361.
- acetoacetate + succinyl-CoA(5-) <=> acetoacetyl-CoA(4-) + succinate(2-) in the intracellular. succinyl-CoA:acetoacetate CoA-transferase (EC 2.8.3.5), encoded by AARI_RS15210 or AARI_RS15215. KEGG R00410.
- CoA + acetoacetyl-CoA(4-) <=> 2 acetyl-CoA(4-) in the intracellular. Acetyl-CoA:acetyl-CoA C-acetyltransferase (EC 2.3.1.16, 2.3.1.9), encoded by AARI_RS08855 or AARI_RS10235 or AARI_RS11980 or AARI_RS15220. KEGG R00238.